KBase model GCF_000011025.1: Pyruvate metabolism
Organism: Rothia mucilaginosa DY-18
3 reactions and 3 genes.
The model file names no subsystems; reactions are grouped by the subsystem or pathway that their identifiers have in BiGG, VMH, KEGG or MetaCyc, so a group may be only a fragment of its pathway.

1. (S)-Malate:(acceptor) oxidoreductase, EC 1.1.5.4
   FAD + H+ + L-Malate <=> Oxaloacetate + FADH2  (cytosol)
   Genes: RMDY18_RS03275

2. (S)-Lactate:ferricytochrome-c 2-oxidoreductase, EC 1.1.2.3
   2 Cytochrome c3+ + L-Lactate <=> Pyruvate + 2 H+ + 2 Cytochrome c2+  (cytosol)
   Genes: RMDY18_RS04660

3. Acetyl phosphate phosphohydrolase, EC 3.6.1.7
   H2O + Acetylphosphate => Phosphate + Acetate + H+  (cytosol)
   Genes: RMDY18_RS08110